Sucrose Metabolism in Francisella tularensis subsp. tularensis SCHU S4
Subsystem of Francisella_tularensis_subsp._tularensis_Schu_4_SEED_model (yw595/SEED), a genome-scale metabolic model of Francisella tularensis subsp. tularensis SCHU S4. It holds 3 reactions and 2 genes.

1. UTP:alpha-D-glucose-1-phosphate uridylyltransferase (rxn00213), EC 2.7.7.9
   UTP + Glucose-1-phosphate ⇌ PPi + UDP-glucose  (cytosol)
   Genes: peg.531

2. ATP:D-glucose 6-phosphotransferase (rxn01169), EC 2.7.1.1
   ATP + beta-D-Glucose ⇌ ADP + beta-D-Glucose 6-phosphate  (cytosol)
   Genes: peg.850

3. ATP:D-glucose 6-phosphotransferase (rxn00216), EC 2.7.1.2
   ATP + D-Glucose ⇌ ADP + D-glucose-6-phosphate  (cytosol)
   Genes: peg.850

Genes: peg.531, peg.850